A3R06 (sirno/niche_expansion_data): Histidine metabolism
Organism: an organism or community that the file does not name
16 reactions and 21 genes.
The model file names no subsystems; reactions are grouped by the subsystem or pathway that their identifiers have in BiGG, VMH, KEGG or MetaCyc, so a group may be only a fragment of its pathway.

1. Allantoate amidinohydrolase  reversible, EC 3.5.3.4
   Allantoate + H2O <=> (-)-Ureidoglycolate + Urea  (cytosol)
   Genes: SEED_fig_6666666_289160_peg_1657

2. Phosphoribosylpyrophosphate synthetase, EC 2.7.6.1
   ATP + Alpha-D-Ribose 5-phosphate <=> AMP + H+ + 5-Phospho-alpha-D-ribose 1-diphosphate  (cytosol)
   Genes: SEED_fig_6666666_289160_peg_3024

3. ATP phosphoribosyltransferase, EC 2.4.2.17
   ATP + 5-Phospho-alpha-D-ribose 1-diphosphate => Diphosphate + 1-(5-Phosphoribosyl)-ATP  (cytosol)
   Genes: SEED_fig_6666666_289160_peg_3391

4. Phosphoribosyl-ATP pyrophosphatase, EC 3.6.1.31
   H2O + 1-(5-Phosphoribosyl)-ATP => H+ + Diphosphate + 1-(5-Phosphoribosyl)-AMP  (cytosol)
   Genes: SEED_fig_6666666_289160_peg_1587 or SEED_fig_6666666_289160_peg_3210 or SEED_fig_6666666_289160_peg_540

5. Phosphoribosyl-AMP cyclohydrolase, EC 3.5.4.19
   H2O + 1-(5-Phosphoribosyl)-AMP => 1-(5-Phosphoribosyl)-5-[(5-phosphoribosylamino)methylideneamino]imidazole-4-carboxamide  (cytosol)
   Genes: SEED_fig_6666666_289160_peg_1587 or SEED_fig_6666666_289160_peg_3210 or SEED_fig_6666666_289160_peg_540

6. 1-(5-phosphoribosyl)-5-[(5-phosphoribosylamino)methylideneamino)imidazole-4-carboxamide isomerase, EC 5.3.1.16
   1-(5-Phosphoribosyl)-5-[(5-phosphoribosylamino)methylideneamino]imidazole-4-carboxamide <=> 5-[(5-phospho-1-deoxyribulos-1-ylamino)methylideneamino]-1-(5-phosphoribosyl)imidazole-4-carboxamide  (cytosol)
   Genes: SEED_fig_6666666_289160_peg_1923 or SEED_fig_6666666_289160_peg_534

7. Imidazole-glycerol-3-phosphate synthase, EC 4.1.3.-
   L-Glutamine + 5-[(5-phospho-1-deoxyribulos-1-ylamino)methylideneamino]-1-(5-phosphoribosyl)imidazole-4-carboxamide => 5-Amino-1-(5-Phospho-D-ribosyl)imidazole-4-carboxamide + D-erythro-1-(Imidazol-4-yl)glycerol 3-phosphate + L-Glutamate + H+  (cytosol)
   Genes: SEED_fig_6666666_289160_peg_528 or (SEED_fig_6666666_289160_peg_528 and SEED_fig_6666666_289160_peg_539)

8. Imidazoleglycerol-phosphate dehydratase, EC 4.2.1.19
   D-erythro-1-(Imidazol-4-yl)glycerol 3-phosphate => H2O + 3-(Imidazol-4-yl)-2-oxopropyl phosphate  (cytosol)
   Genes: SEED_fig_6666666_289160_peg_525

9. Histidinol-phosphate transaminase, EC 2.6.1.9
   L-Glutamate + 3-(Imidazol-4-yl)-2-oxopropyl phosphate => 2-Oxoglutarate + L-Histidinol phosphate  (cytosol)
   Genes: SEED_fig_6666666_289160_peg_1111 or SEED_fig_6666666_289160_peg_3000

10. Histidinol-phosphatase, EC 3.1.3.15
   H2O + L-Histidinol phosphate => L-Histidinol + Phosphate  (cytosol)
   Genes: SEED_fig_6666666_289160_peg_924

11. Histidinol dehydrogenase, EC 1.1.1.23
   H2O + L-Histidinol + 2 NAD+ => 3 H+ + L-Histidine + 2 NADH  (cytosol)
   Genes: SEED_fig_6666666_289160_peg_211 or SEED_fig_6666666_289160_peg_419

12. Histidase r, EC 4.3.1.3
   L-Histidine => Ammonium + Urocanate  (cytosol)
   Genes: SEED_fig_6666666_289160_peg_4170

13. Urocanase, EC 4.2.1.49
   H2O + Urocanate => 4-Imidazolone-5-propanoate  (cytosol)
   Genes: SEED_fig_6666666_289160_peg_4172

14. Imidazolonepropionase, EC 3.5.2.7
   H2O + 4-Imidazolone-5-propanoate => H+ + N-Formimidoyl-L-glutamate  (cytosol)
   Genes: SEED_fig_6666666_289160_peg_4169

15. FORGLUIH, EC 3.5.3.13
   2 H+ + H2O + N-Formimidoyl-L-glutamate => Ammonia + N-Formyl-L-glutamate  (cytosol)
   Genes: SEED_fig_6666666_289160_peg_4168

16. N-Formyl-L-glutamate amidohydrolase, EC 3.5.1.68
   H2O + N-Formyl-L-glutamate => Formate + L-Glutamate + 2 H+  (cytosol)
   Genes: SEED_fig_6666666_289160_peg_4171